Pseudomonas_aeruginosa_X78812_SEED_model (liaochen1988/Source_code_for_Pseudomonas_Metabolomics_Paper): Pantothenate and CoA biosynthesis
Organism: Pseudomonas aeruginosa
13 reactions and 13 genes.
The model file names no subsystems; reactions are grouped by the subsystem or pathway that their identifiers have in BiGG, VMH, KEGG or MetaCyc, so a group may be only a fragment of its pathway.

1. pantetheine amidohydrolase, EC 3.5.1.92
   H2O + Pantetheine ⇌ PAN + Cysteamine  (cytosol_0)
   Genes: fig|287.6638.peg.4296

2. ATP:pantothenate 4'-phosphotransferase, EC 2.7.1.33
   ATP + PAN ⇌ ADP + H+ + 4-phosphopantothenate  (cytosol_0)
   Genes: fig|287.6638.peg.707

3. 4 Phosphopantothenate L cysteine ligase, EC 6.3.2.5
   CTP + L-Cysteine + 4-phosphopantothenate → PPi + CMP + 2 H+ + (R)-4'-Phosphopantothenoyl-L-cysteine  (cytosol_0)
   Genes: fig|287.6638.peg.5671

4. N-[(R)-4'-Phosphopantothenoyl]-L-cysteine carboxy-lyase, EC 4.1.1.36
   H+ + (R)-4'-Phosphopantothenoyl-L-cysteine → CO2 + Phosphopantetheine  (cytosol_0)
   Genes: fig|287.6638.peg.5671 and fig|287.6638.peg.5671

5. ATP:pantetheine-4'-phosphate adenylyltransferase, EC 2.7.7.3
   ATP + Phosphopantetheine ⇌ PPi + Dephospho-CoA  (cytosol_0)
   Genes: fig|287.6638.peg.387

6. ATP:dephospho-CoA 3'-phosphotransferase, EC 2.7.1.24
   ATP + Dephospho-CoA → ADP + CoA + H+  (cytosol_0)
   Genes: fig|287.6638.peg.4801

7. 4 Phosphopantothenate L cysteine ligase, EC 6.3.2.5, 6.3.2.51
   ATP + L-Cysteine + 4-phosphopantothenate → PPi + AMP + 2 H+ + (R)-4'-Phosphopantothenoyl-L-cysteine  (cytosol_0)
   Genes: fig|287.6638.peg.5671

8. Pantoate NADP 2 oxidoreductase, EC 1.1.1.169
   NADP + Pantoate ⇌ NADPH + H+ + 2-Dehydropantoate  (cytosol_0)
   Genes: (fig|287.6638.peg.4663 or fig|287.6638.peg.3406) or (fig|287.6638.peg.3406 or fig|287.6638.peg.4663)

9. 5 10 Methylenetetrahydrofolate 3 methyl 2 oxobutanoate hydroxymethyltransferase, EC 2.1.2.11
   H2O + 3-Methyl-2-oxobutanoate + 5-10-Methylenetetrahydrofolate ⇌ Tetrahydrofolate + 2-Dehydropantoate  (cytosol_0)
   Genes: (fig|287.6638.peg.3563 or fig|287.6638.peg.5034) or fig|287.6638.peg.5178

10. 2,3-Dihydroxy-3-methylbutanoate:NADP+ oxidoreductase (isomerizing), EC 1.1.1.86
   H+ + ALCTT + NADPH → NADP + 2,3-Dihydroxy-isovalerate  (cytosol_0)
   Genes: unknown gene

11. 2,3-Dihydroxy-3-methylbutanoate hydro-lyase, EC 4.2.1.9
   2,3-Dihydroxy-isovalerate → H2O + 3-Methyl-2-oxobutanoate  (cytosol_0)
   Genes: fig|287.6638.peg.377

12. [Acyl-carrier-protein] 4'-pantetheine-phosphohydrolase, EC 3.1.4.14
   H2O + ACP → 2 H+ + Phosphopantetheine + apo-ACP  (cytosol_0)
   Genes: fig|287.6638.peg.4618

13. CoA:apo-[acyl-carrier-protein] pantetheinephosphotransferase, EC 2.7.8.-, 2.7.8.7
   CoA + apo-ACP ⇌ Adenosine 3-5-bisphosphate + ACP  (cytosol_0)
   Genes: fig|287.6638.peg.4016

Genes: fig|287.6638.peg.5671, fig|287.6638.peg.377, fig|287.6638.peg.4801, fig|287.6638.peg.387, fig|287.6638.peg.4618, fig|287.6638.peg.4016, fig|287.6638.peg.707, fig|287.6638.peg.4296, fig|287.6638.peg.4663, fig|287.6638.peg.3406, fig|287.6638.peg.3563, fig|287.6638.peg.5034, fig|287.6638.peg.5178